Vitamin B2 metabolism in Streptococcus pneumoniae England14 9
Subsystem of AGORA2 Streptococcus pneumoniae England14 9, a genome-scale metabolic model of Streptococcus pneumoniae England14 9, version 2.01. It holds 11 reactions and 9 genes.

- D-ribulose 5-phosphate(2-) -> 3,4-dihydroxy-2-butanone 4-phosphate + Formate + H+ in the cytosol. 3,4-Dihydroxy-2-butanone-4-phosphate synthase (EC 4.1.99.12), encoded by 1069625.3.162_6.peg.
- 4-(1-D-Ribitylamino)-5-aminouracil + 3,4-dihydroxy-2-butanone 4-phosphate -> 6,7-Dimethyl-8-(1-D-ribityl)lumazine + 2 H2O + phosphate in the cytosol. riboflavin synthase (EC 2.5.1.9), encoded by 1069625.3.161_8.peg.
- 2 6,7-Dimethyl-8-(1-D-ribityl)lumazine -> 4-(1-D-Ribitylamino)-5-aminouracil + Riboflavin in the cytosol. riboflavin synthase (EC 2.5.1.9), encoded by 1069625.3.163_10.peg.
- ATP + Riboflavin -> ADP + FMN + H+ in the cytosol. Riboflavin Kinase (EC 2.7.1.26), encoded by 1069625.3.1152_19_17.peg.
- ATP + FMN + H+ -> FAD + Diphosphate in the cytosol. FMN Adenylyltransferase (EC 2.7.7.2), encoded by 1069625.3.1152_19_17.peg.
- 2,5-Diamino-6-(ribosylamino)-4-(3H)-pyrimidinone 5-phosphate + H2O + H+ -> 5-Amino-6-(5-phosphoribosylamino)uracil + Ammonium in the cytosol. diaminohydroxyphosphoribosylaminopryrimidine deaminase (25drapp) (EC 3.5.4.26), encoded by 1069625.3.164_2_5.peg.
- 5-Amino-6-(5-phosphoribosylamino)uracil + H+ + NADPH -> 5-Amino-6-(5-phosphoribitylamino)uracil + NADP+ in the cytosol. 5-amino-6-(5-phosphoribosylamino)uracil reductase (EC 1.1.1.193), encoded by 1069625.3.164_2_5.peg.
- 4 Fe2+ + 4 H+ + O2 -> 4 Fe3+ + 2 H2O in the cytosol. Ferroxidase (EC 1.16.3.1), encoded by CN75_RS10255.
- GTP + 3 H2O -> 2,5-Diamino-6-hydroxy-4-(5-phosphoribosylamino)-pyrimidine + Formate + 2 H+ + Diphosphate in the cytosol. GTP cyclohydrolase II (EC 3.5.4.25), encoded by 1069625.3.162_6.peg.
- 2,5-Diamino-6-hydroxy-4-(5-phosphoribosylamino)-pyrimidine + H2O + H+ -> 5-Amino-6-(5-phosphoribosylamino)uracil + Ammonium in the cytosol. diaminohydroxyphosphoribosylaminopyrimidine deaminase (EC 3.5.4.26), encoded by CN75_RS04020 and CN75_RS04020.
- ATP + GTP -> AMP + Guanosine 3-diphosphate 5-triphosphate + H+ in the cytosol. GTP diphosphokinase (EC 2.7.6.5), encoded by CN75_RS10550 or CN75_RS08750.